NL_bin_2_pep (JianfengLiu1/Biohydrogen_GEMs_iMeta), a genome-scale metabolic model of an organism or community that the file does not name: subsystems with one or two reactions
The model file names no subsystems; reactions are grouped by the subsystem or pathway that their identifiers have in BiGG, VMH, KEGG or MetaCyc, so a group may be only a fragment of its pathway.

Pantothenate and CoA biosynthesis
- 2-Dehydropantoate <=> 3-Methyl-2-oxobutanoate + Formaldehyde in the cytosol. 2-dehydropantoate formaldehyde-lyase (3-methyl-2-oxobutanoate-forming) (EC 2.1.2.11, 4.1.2.12), encoded by NL_bin_2_GM001507.

Methylglyoxal Metabolism
- Aminoacetone + H2O + O2 => Hydrogen peroxide + Methylglyoxal + Ammonium in the cytosol. Aminoacetone:oxygen oxidoreductase(deaminating)(flavin-containing) (EC 1.4.3.21, 1.4.3.4, 1.4.3.6), no gene assigned.

Aminosugars metabolism
- N-Acetyl-D-glucosamine 6-phosphate <=> N-Acetyl-D-glucosamine 1-phosphate in the cytosol. Phosphoacetylglucosamine mutase (EC 5.4.2.3), no gene assigned.

Carbohydrate Metabolism
- (S)-2-Acetolactate + H+ => R Acetoin + CO2 in the cytosol. Acetolactate decarboxylase (EC 4.1.1.5), encoded by NL_bin_2_GM000053.

Riboflavin metabolism
- FMN C17H19N4O9P + H2O => Phosphate + Riboflavin C17H20N4O6 in the cytosol. Acid phosphatase (FMN) (EC 3.1.3.102, 3.1.3.2), encoded by NL_bin_2_GM000217.

Propanoate metabolism
- ATP + CoA + Propionate (n-C3:0) => AMP + Propanoyl-CoA + Diphosphate in the cytosol. Acetyl-CoA synthase (propionate) (EC 6.2.1.17), encoded by NL_bin_2_GM000803.
- ATP + Bicarbonate + Propanoyl-CoA => ADP + H+ + (S)-Methylmalonyl-CoA + Phosphate in the cytosol. Propionyl-CoA carboxylase (EC 6.4.1.3), encoded by NL_bin_2_GM001056.

Alternate Carbon, Butanediol Metabolism
- R Acetoin + CoA + NAD+ => Acetaldehyde + Acetyl-CoA + H+ + NADH in the cytosol. Acetoin dehydrogenase, encoded by NL_bin_2_GM000988 or NL_bin_2_GM002270.

Nucleotides
- DAMP + DATP <=> 2 DADP in the cytosol. Adenylate kinase (d form), encoded by NL_bin_2_GM002142.
- ATP + H+ + Sulfate => Adenosine 5'-phosphosulfate + Diphosphate in the cytosol. Sulfate adenylyltransferase (EC 2.7.7.4), no gene assigned.

Vitamins & Cofactor Biosynthesis
- Adenosyl cobinamide + H2O <=> Adenosyl-cobyric acid + 1-Aminopropan-2-ol in the cytosol. MNXR85327 (EC 3.5.1.90), no gene assigned.

Coenzymes and prosthetic groups
- 5-amino-1-(5-phospho-D-ribosyl)imidazole + H2O => 4-Amino-5-hydroxymethyl-2-methylpyrimidine + Glycolaldehyde + 0.5 O2 + Phosphate in the cytosol. 4 amino 5 hydroxymethyl 2 methylpyrimidine synthetase, encoded by NL_bin_2_GM001211.

Glycerolipid metabolism
- D-Glyceraldehyde + H+ + NADPH <=> Glycerol + NADP+ in the cytosol. Alcohol dehydrogenase  glycerol  NADP (EC 1.1.1.2, 1.1.1.21, 1.1.1.372, 1.1.1.72), encoded by NL_bin_2_GM000601.

Nicotinate and nicotinamide metabolism
- L-Aspartate + NAD+ => 2 H+ + Iminoaspartate + NADH in the cytosol. L-aspartate oxidase (EC 1.4.1.21), encoded by NL_bin_2_GM000710.
- H+ + Nicotinate + 5-Phospho-alpha-D-ribose 1-diphosphate <=> Nicotinate D-ribonucleotide + Diphosphate in the cytosol. NAPRTase (rev) (EC 2.4.2.11), encoded by NL_bin_2_GM001875.

ROS Detoxification
- 2 Hydrogen peroxide => 2 H2O + O2 in the cytosol. Catalase (EC 1.11.1.21, 1.11.1.6), encoded by NL_bin_2_GM001449.

Secondary transporters
- Chorismate [extracellular space] + H+ [extracellular space] => Chorismate [cytosol] + H+ [cytosol]. Chorismate transport inout via proton symport, no gene assigned.

Heavy Metal Tolerance
- Copper [cytosol] + H+ [periplasm] + Potassium [periplasm] => Copper [periplasm] + H+ [cytosol] + Potassium [cytosol]. Copper  Cu2  transport out via proton antiport  periplasm, encoded by NL_bin_2_GM000017.

Fatty Acid Metabolism
- H+ + NADPH + O2 + Stearoyl-CoA (n-C18:0CoA) => 2 H2O + NADP+ + Octadecenoyl-CoA (n-C18:1CoA) in the cytosol. Stearoyl CoA desaturase  n C180CoA   n C181CoA (EC 1.14.19.1), no gene assigned.

Folate biosynthesis
- Dihydroneopterin => 2 Amino 4 hydroxy 6 hydroxymethyl 7 8 dihydropteridine + Glycolaldehyde in the cytosol. Dihydroneopterin aldolase, no gene assigned.
- 2 Amino 4 hydroxy 6 hydroxymethyl 7 8 dihydropteridine + 4-Aminobenzoate => Dihydropteroate + H2O in the cytosol. Dihydropteroate synthase, encoded by NL_bin_2_GM000621.

Pyrimidine metabolism (De novo)
- N-Carbamoyl-L-aspartate + H+ <=> (S)-Dihydroorotate + H2O in the cytosol. DHR_1, no gene assigned.

Alternate Carbon and Nitrogen source, D Amino acids Metabolism
- L-Methionine <=> D-Methionine in the cytosol. Methionine racemase, no gene assigned.

Energy Metabolism
- FADH2 + Menaquinone 8 => FAD + Menaquinol 8 in the cytosol. Menaquinone:FAD oxidoreductase, encoded by NL_bin_2_GM000141 or (NL_bin_2_GM000142 and NL_bin_2_GM001204).
- Formate [periplasm] + 3 H+ [cytosol] + Menaquinone 8 [cytosol] => CO2 [periplasm] + 2 H+ [periplasm] + Menaquinol 8 [cytosol]. Formate Dehydrogenase (menaquinone-8) (periplasm) 2 protons (EC 1.2.2.1), encoded by NL_bin_2_GM000745 and NL_bin_2_GM002014 and NL_bin_2_GM002015.

Fructose and mannose metabolism
- D-Fructose 1-phosphate <=> Dihydroxyacetone phosphate + D-Glyceraldehyde in the cytosol. D Fructose 1 phosphate D glyceraldehyde 3 phosphate lyase (EC 4.1.2.13), encoded by NL_bin_2_GM001922.
- GTP + H+ + D-Mannose 1-phosphate => GDP-D-mannose + Diphosphate in the cytosol. Mannose 1 phosphate guanylyltransferase (EC 2.7.7.13), encoded by NL_bin_2_GM001047 or NL_bin_2_GM001317.

Methane metabolism
- Formate + NAD+ => CO2 + NADH in the cytosol. Formate dehydrogenase (EC 1.2.1.2), encoded by NL_bin_2_GM002014.

Iron uptake and metabolism
- 2 Citrate + Iron (Fe3+) <=> Fe(III)dicitrate in the cytosol. Ferric dicitrate chelation, spontaneous (no gene).
- Iron (Fe3+) + Pyoverdine P putida specific <=> Ferrypyoverdine P putida KT2440 specific in the extracellular space. Ferripyoverdine complex formation  P putida KT2440 specific, spontaneous (no gene).

One carbon pool by folate
- N1-(5-Phospho-D-ribosyl)glycinamide + H2O + 5,10-Methenyltetrahydrofolate => N2-Formyl-N1-(5-phospho-D-ribosyl)glycinamide + 2 H+ + 5,6,7,8-Tetrahydrofolate in the cytosol. FGFT_1, encoded by NL_bin_2_GM000929.
- S Aminomethyldihydrolipoylprotein CH6NS2X + 5,6,7,8-Tetrahydrofolate => Dihydrolipolprotein H2S2X + 5,10-Methylenetetrahydrofolate + Ammonium in the cytosol. Glycine cleavage complex (EC 2.1.2.10), encoded by NL_bin_2_GM000071.

Cholesterol metabolism
- Farnesyl diphosphate + Isopentenyl diphosphate => Geranylgeranyl diphosphate + Diphosphate in the cytosol. Farnesyltranstransferase (EC 2.5.1.29), encoded by NL_bin_2_GM000158.

Glycine, serine and threonine metabolism
- Glycine + H+ + Lipoylprotein S2X => S Aminomethyldihydrolipoylprotein CH6NS2X + CO2 in the cytosol. Glycine-cleavage complex (EC 1.4.4.2), encoded by NL_bin_2_GM000455 or (NL_bin_2_GM000071 and NL_bin_2_GM000455).

Membrane Metabolism
- 5 L Glutamyl L alanine => 5-Oxoproline + L-Alanine in the cytosol. GGLUCT2, no gene assigned.

Glyoxylate Metabolism
- ATP + (R)-Glycerate => 3-Phospho-D-glycerate + ADP + H+ in the cytosol. Glycerate kinase (EC 2.7.1.31), no gene assigned.

Photorespiration/Glyoxylate Degredation
- Glyoxylate + H+ + NADH + Ammonium => Glycine + H2O + NAD+ in the cytosol. Gylcine dehydrogenase (deamidating), encoded by NL_bin_2_GM000277.

Other Amino Acid Metabolism
- L-Alanine + Reduced glutathione => Cys Gly + 5 L Glutamyl L alanine in the cytosol. G glutamyltransferase (EC 2.3.2.2), no gene assigned.

Nitrite metabolism
- 2 H+ + Hydroxylamine + NADH <=> H2O + NAD+ + Ammonium in the cytosol. Hydroxylamine reductase (EC 1.7.1.10, 1.7.99.1), encoded by NL_bin_2_GM000120.
- Reduced ferredoxin + 2 H+ + Nitrate => Oxidized ferredoxin + H2O + Nitrite in the cytosol. NAR_syn_2, encoded by NL_bin_2_GM001933.

Teichoic acid biosynthesis
- All trans Hexaprenyl diphosphate + Isopentenyl diphosphate => All-trans-Heptaprenyl diphosphate + Diphosphate in the cytosol. Trans-hexaprenyltranstransferase (EC 2.5.1.-), no gene assigned.

Central Metabolism
- Butanoyl-CoA <=> Isobutyryl-CoA in the cytosol. Isobutyryl-CoA mutase (EC 5.4.99.13), encoded by NL_bin_2_GM000555 and NL_bin_2_GM000556.
- ATP + Phosphate + Pyruvate => AMP + H+ + Phosphoenolpyruvate + Diphosphate in the cytosol. Pyruvate,phosphate dikinase. (EC 2.7.9.1), encoded by NL_bin_2_GM001949.

Amino acids and related molecules
- L-Glutamine + 5-[(5-phospho-1-deoxyribulos-1-ylamino)methylideneamino]-1-(5-phosphoribosyl)imidazole-4-carboxamide => 5-Amino-1-(5-Phospho-D-ribosyl)imidazole-4-carboxamide + D-erythro-1-(Imidazol-4-yl)glycerol 3-phosphate + L-Glutamate + H+ in the cytosol. Imidazole glycerol 3 phosphate synthase (EC 2.4.2.-, 4.1.3.-), encoded by NL_bin_2_GM000214 or NL_bin_2_GM001261.
- L Methionine S oxide + Reduced thioredoxin => H2O + L-Methionine + Oxidized thioredoxin in the cytosol. L methionine S oxide reductase  trdrd (EC 1.8.4.13, 1.8.4.14), encoded by NL_bin_2_GM002063.

Fatty acid elongation
- Acetyl-CoA + 20 H+ + 7 Malonyl CoA + 14 NADPH => 7 CO2 + 8 CoA + 6 H2O + Hexadecanoate (n-C16:0) + 14 NADP+ in the cytosol. B-ketoacyl synthetase (palmitate, n-C16:0) (EC 2.3.1.41, 2.3.1.85), encoded by NL_bin_2_GM000859 or (NL_bin_2_GM000859 and NL_bin_2_GM000862).

Starch and sucrose metabolism
- H2O + Maltose => 2 D-Glucose in the cytosol. Alpha glucosidase (EC 3.2.1.20), encoded by NL_bin_2_GM000709.

Mannitol Metabolism
- D-Mannitol + NAD+ => D-Fructose + H+ + NADH in the cytosol. Mannitol dehydrogenase (fructose) (EC 1.1.1.11, 1.1.1.67), encoded by NL_bin_2_GM001179.
- D-Mannitol + NAD+ <=> H+ + D-Mannose + NADH in the cytosol. Mannitol dehydrogenase (EC 1.1.1.255), encoded by NL_bin_2_GM001179.

Cofactor biosynthesis: Folate biosynthesis
- 2 H+ + 5,10-Methylenetetrahydrofolate + NADPH => 5-Methyltetrahydrofolate + NADP+ in the cytosol. 5, 10 methylenetetrahydrofolate reductase NADPH (EC 1.5.1.20), encoded by NL_bin_2_GM000060.

Other
- H+ + Ammonia <=> Ammonium in the cytosol. Ammomnium proton dissociation, spontaneous (no gene).

Biomass and maintenance functions
- ATP + H2O => ADP + H+ + Phosphate in the cytosol. Nucleoside-triphosphatase (ATP) (EC 3.6.1.15, 3.6.1.3, 3.6.1.5, 3.6.1.8, 3.6.3.1, 3.6.3.10, 3.6.3.11, 3.6.3.12, 3.6.3.14, 3.6.3.15, 3.6.3.16, 3.6.3.17, 3.6.3.18, 3.6.3.19, 3.6.3.2, 3.6.3.20, 3.6.3.21, 3.6.3.22, 3.6.3.23, 3.6.3.24, 3.6.3.25, 3.6.3.26, 3.6.3.27, 3.6.3.28, 3.6.3.29, 3.6.3.3, 3.6.3.30, 3.6.3.31, 3.6.3.32, 3.6.3.33, 3.6.3.34, 3.6.3.35, 3.6.3.36, 3.6.3.37, 3.6.3.38, 3.6.3.39, 3.6.3.4, 3.6.3.40, 3.6.3.41, 3.6.3.42, 3.6.3.43, 3.6.3.44, 3.6.3.46, 3.6.3.47, 3.6.3.48, 3.6.3.49, 3.6.3.5, 3.6.3.50, 3.6.3.51, 3.6.3.52, 3.6.3.53, 3.6.3.54, 3.6.3.6, 3.6.3.7, 3.6.3.8, 3.6.3.9, 3.6.4.1, 3.6.4.10, 3.6.4.11, 3.6.4.12, 3.6.4.13, 3.6.4.2, 3.6.4.3, 3.6.4.4, 3.6.4.5, 3.6.4.6, 3.6.4.7, 3.6.4.8, 3.6.4.9), encoded by NL_bin_2_GM001192.
- ATP + H2O => ADP + H+ + Phosphate in the cytosol. ATP maintenance requirement (EC 3.6.1.15, 3.6.1.3, 3.6.1.5), no gene assigned.

Membrane bioenergetics
- 2 H+ [cytosol] + Menaquinol 7 [cytosol] + Nitrate [cytosol] => H2O [cytosol] + 2 H+ [extracellular space] + Menaquinone 7 [cytosol] + Nitrite [cytosol]. Nitrate reductase, encoded by NL_bin_2_GM001533.

Stickland Reaction
- (S)-3-Methyl-2-oxopentanoate + CoA + 4 H+ + NAD+ => CO2 + 2-methylbutanoyl-CoA + NADH in the cytosol. OIVD2E, no gene assigned.
- 3-Methyl-2-oxobutanoate + CoA + Oxidized ferredoxin => CO2 + Reduced ferredoxin + H+ + Isobutyryl-CoA in the cytosol. VOR2bE, encoded by NL_bin_2_GM000445.

Glutathione metabolism
- 5-Oxoproline + ATP + 2 H2O => ADP + L-Glutamate + H+ + Phosphate in the cytosol. 5-Oxoproline amidohydrolase (ATP-hydrolysing) (ir) (EC 3.5.2.9), encoded by NL_bin_2_GM002028 or NL_bin_2_GM002029.

Ubiquinone and other terpenoid-quinone biosynthesis
- All-trans-Heptaprenyl diphosphate + Isopentenyl diphosphate => All-trans-Octaprenyl diphosphate + Diphosphate in the cytosol. R05611, no gene assigned.

TCA cycle
- ATP + Bicarbonate + Pyruvate => ADP + H+ + Oxaloacetate + Phosphate in the cytosol. Pyruvate carboxylase (EC 6.4.1.1), encoded by NL_bin_2_GM001054 or NL_bin_2_GM001606 or (NL_bin_2_GM001054 and NL_bin_2_GM001606).
- Dihydrolipoamide + NAD+ => H+ + Lipoamide + NADH in the cytosol. Pyruvate dehydrogenase (dihydrolipoamide dehydrogenase) reversible (EC 1.8.1.4), encoded by NL_bin_2_GM001638.

Gluconeogenesis
- S-Acetyldihydrolipoamide + CoA <=> Acetyl-CoA + Dihydrolipoamide in the cytosol. Pyruvate dehydrogenase (dihydrolipoamide) reversible (EC 2.3.1.12, 2.3.1.168), no gene assigned.

Nucleotides and nucleic acids
- ATP + 2-(Formamido)-N1-(5-phospho-D-ribosyl)acetamidine => ADP + 5-amino-1-(5-phospho-D-ribosyl)imidazole + H+ + Phosphate in the cytosol. Phosphoribosylaminoimidazole synthetase (EC 6.3.3.1), no gene assigned.

Glycogen and sucrose metabolism
- D-Fructose 6-phosphate + UDPglucose => H+ + Sucrose 6-phosphate + UDP in the cytosol. Sucrose phosphate synthase (EC 2.4.1.14), encoded by NL_bin_2_GM001343.

Sulfur Cysteine and methionine metabolism
- 6 Reduced ferredoxin + 8 H+ + Sulfite => 6 Oxidized ferredoxin + 3 H2O + Hydrogen sulfide in the cytosol. Ferredoxin-sulfite reductase (EC 1.8.7.1), no gene assigned.

Carbohydrates and related molecules
- H+ + L-tartrate => CO2 + (R)-Glycerate in the cytosol. Tartrate decarboxylase (EC 4.1.1.73), encoded by NL_bin_2_GM001537.

Thiamine metabolism
- H2O + Thiamin monophosphate => Phosphate + Thiamin in the cytosol. Thiamin phosphatase (EC 3.1.3.2), no gene assigned.
- H2O + Thiamin => 4-Amino-5-hydroxymethyl-2-methylpyrimidine + 4-Methyl-5-(2-hydroxyethyl)-thiazole + H+ in the cytosol. Thiaminase (EC 3.5.99.2), no gene assigned.

Tryptophan metabolism
- 2-Oxoglutarate + L-Tryptophan <=> L-Glutamate + Indolepyruvate in the cytosol. Tryptophan transaminase (EC 2.6.1.27), encoded by NL_bin_2_GM000372.

Cell Wall/Membrane/Envelope Metabolism
- N-Acetyl-D-glucosamine 1-phosphate + UTP + H+ => Diphosphate + UDP-N-acetyl-D-glucosamine in the cytosol. UDP-N-acetylglucosamine diphosphorylase, encoded by NL_bin_2_GM000021.
- Phosphoenolpyruvate + UDP-N-acetyl-D-glucosamine => Phosphate + UDP-N-acetyl-3-O-(1-carboxyvinyl)-D-glucosamine in the cytosol. UDP-N-acetylglucosamine 1-carboxyvinyltransferase, no gene assigned.

Amino sugar and nucleotide sugar metabolism
- H+ + NADH + UDP-N-acetyl-3-O-(1-carboxyvinyl)-D-glucosamine => NAD+ + UDP-N-acetylmuramate in the cytosol. UAGHD, encoded by NL_bin_2_GM002193.